Limonene and pinene degradation in Alcanivorax borkumensis (strain SK2 / ATCC 700651 / DSM 11573)
Subsystem of Path2Models BMID000000140644, a genome-scale metabolic model of Alcanivorax borkumensis (strain SK2 / ATCC 700651 / DSM 11573). It holds 8 reactions and 17 genes.
The model assigns no subsystems; reactions are grouped by the KEGG pathway of their KEGG reaction, so a group may be only a fragment of its pathway. Arrows are two-way because the pipeline did not curate directions.

- H2O + Myrtenol + an oxidized electron acceptor <=> AH2 + dioxygen + alpha-pinene in the intracellular. alpha-Pinene dehydrogenase (EC 1.14.-.-), encoded by ABO_0201 or ABO_2288 or ABO_2384. KEGG R06401.
- H2O + pinocarveol <=> 2 H(+) + dioxygen + alpha-pinene + 2 e(-) in the intracellular. alpha-Pinene monooxygenase (EC 1.14.-.-), encoded by ABO_0201 or ABO_2288 or ABO_2384. KEGG R06404.
- H2O + alpha-pinene oxide + NAD(+) <=> H(+) + NADH(2-) + dioxygen + alpha-pinene in the intracellular. alpha-Pinene monooxygenase (EC 1.14.13.-), encoded by ABO_0190 or ABO_0288 or ABO_2393. KEGG R06406.
- H2O + perillyl aldehyde + NAD(+) <=> 2 H(+) + NADH(2-) + perillate in the intracellular. Aldehyde:NAD+ oxidoreductase (EC 1.2.1.3), encoded by ABO_0962 or ABO_2709. KEGG R06366.
- H2O + (2Z)-5-isopropyl-2-methylhexa-2,5-dienal + NAD(+) <=> H(+) + H(+) + NADH(2-) + cis-2-Methyl-5-isopropylhexa-2,5-dienoic acid in the intracellular. cis-2-Methyl-5-isopropylhexa-2,5-dienal dehydrogenase (EC 1.2.1.-), encoded by ABO_0703. KEGG R06407.
- 3-Hydroxy-2,6-dimethyl-5-methylene-heptanoyl-CoA <=> trans-2-Methyl-5-isopropylhexa-2,5-dienoyl-CoA + H2O in the intracellular. trans-2-Methyl-5-isopropylhexa-2,5-dienoyl-CoA hydro-lyase (EC 4.2.1.17), encoded by ABO_0148 or ABO_1566 or ABO_1652. KEGG R06412.
- 3-Hydroxy-2,6-dimethyl-5-methylene-heptanoyl-CoA <=> cis-2-Methyl-5-isopropylhexa-2,5-dienoyl-CoA + H2O in the intracellular. cis-2-Methyl-5-isopropylhexa-2,5-dienoyl-CoA hydro-lyase (EC 4.2.1.17), encoded by ABO_0148 or ABO_1566 or ABO_1652. KEGG R06411.
- CoA + 2,6-Dimethyl-5-methylene-3-oxo-heptanoyl-CoA <=> propionyl-CoA(4-) + 3-Isopropylbut-3-enoyl-CoA in the intracellular. 2,6-Dimethyl-5-methylene-3-oxo-heptanoyl-CoA C-acetyltransferase (EC 2.3.1.-), encoded by ABO_0055 or ABO_0100 or ABO_0912 or ABO_1271 or ABO_2214. KEGG R06414.